AGORA2 Bifidobacterium longum infantis ATCC 15697: Nucleotide interconversion
Organism: Bifidobacterium longum infantis ATCC 15697
51 reactions and 29 genes.

reaction | equation | compartment | EC | gene rule | PMID
23PDE2: 2,3-Cyclic UMP 3-nucleotidohydrolase | 2,3-cyclic UMP(1-) + H2O -> 3-UMP(2-) + H+ | cytosol | 3.1.4.16 | 391904.5.peg.15 | -
23PDE4: 2,3-Cyclic CMP 3-nucleotidohydrolase | 2,3-Cyclic CMP + H2O -> 3-cmp + H+ | cytosol | 3.1.4.16 | 391904.5.peg.15 | -
23PDE7: 2,3-Cyclic AMP 3-nucleotidohydrolase | 2,3-Cyclic AMP + H2O -> 3-AMP(2-) + H+ | cytosol | 3.1.4.16 | 391904.5.peg.15 | -
23PDE9: 2,3-Cyclic GMP 3-nucleotidohydrolase | 2,3-Cyclic GMP + H2O -> 3-GMP + H+ | cytosol | 3.1.4.16 | 391904.5.peg.15 | -
ADK1: Adenylate Kinase | AMP + ATP <-> 2 ADP | cytosol | 2.7.4.3 | 391904.8.2291_17.peg | -
ADK10: adenylate kinase (dTTP) | AMP + dTTP <-> ADP + dTDP | cytosol | - | 391904.8.2291_17.peg | -
ADK3: Adentylate Kinase (GTP) | AMP + GTP <-> ADP + GDP | cytosol | 2.7.4.10, 2.7.4.4 | 391904.8.2291_17.peg | -
ADNCYC: Adenylate Cyclase | ATP -> 3,5-cyclic AMP(1-) + Diphosphate | cytosol | 4.6.1.1 | 391904.5.peg.80 | -
ADSS: Adenylosuccinate Synthase | L-aspartate + GTP + IMP -> N6-(1,2-Dicarboxyethyl)-AMP + GDP + 2 H+ + phosphate | cytosol | 6.3.4.4 | 391904.8.128.peg | -
BPNT: 3, 5-Bisphosphate Nucleotidase | H2O + adenosine 3,5-bismonophosphate(4-) -> AMP + phosphate | cytosol | 3.1.3.7, 3.1.3.97 | - | -
CYTDK3: ITPcytidine 5-phosphotransferase | Cytidine + ITP(3-) -> CMP + H+ + IDP(3-) | cytosol | 2.7.4.14 | 391904.5.peg.1163 | -
CYTK1: Cytidylate Kinase (CMP) | ATP + CMP <-> ADP + CDP | cytosol | 2.7.4.14, 2.7.4.25 | 391904.5.peg.1163 | -
ADK5: adenylate kinase (CTP) | AMP + CTP <-> ADP + CDP | cytosol | - | 391904.8.2291_17.peg | -
RNDR3: Ribonucleoside-Diphosphate Reductase (CDP) | CDP + Reduced thioredoxin -> dCDP + H2O + Oxidized thioredoxin | cytosol | 1.17.4.1 | 391904.5.peg.2490 and 391904.5.peg.2491 and 391904.5.peg.2492 | -
ADK8: adenylate kinase (dCTP) | AMP + dCTP <-> ADP + dCDP | cytosol | - | 391904.8.2291_17.peg | -
CYTK2: Cytidylate Kinase (dCMP) | ATP + dCMP <-> ADP + dCDP | cytosol | 2.7.4.13, 2.7.4.14, 2.7.4.25 | 391904.5.peg.1163 | -
DGK1: Deoxyguanylate Kinase (dGMP:ATP) | ATP + dGMP <-> ADP + dGDP | cytosol | 2.7.4.12, 2.7.4.13, 2.7.4.8 | 391904.5.peg.733 | -
ADK9: adenylate kinase (dGTP) | AMP + dGTP <-> ADP + dGDP | cytosol | - | 391904.8.2291_17.peg | -
IMPD: IMP Dehydrogenase | H2O + IMP + NAD+ -> H+ + NADH + Xanthosine 5-phosphate | cytosol | 1.1.1.205 | 391904.8.1793_19.peg | -
GMPS2: GMP Synthase | ATP + L-glutamine + H2O + Xanthosine 5-phosphate -> AMP + L-glutamate + GMP + 2 H+ + Diphosphate | cytosol | 6.3.5.2 | 391904.8.1073_18.peg or 391904.8.588_17.peg | -
GK1: Guanylate Kinase (GMP:ATP) | ATP + GMP <-> ADP + GDP | cytosol | 2.7.4.8 | 391904.5.peg.733 | -
GK2: guanylate kinase (GMPdATP) | dATP + GMP <-> dADP + GDP | cytosol | 2.7.4.8 | 391904.5.peg.733 | -
ADK7: adenylate kinase (dATP) | AMP + dATP <-> ADP + dADP | cytosol | - | 391904.8.2291_17.peg | -
r0345: ATP:AMP Phosphotransferase Ec:2.7.4.11 | ATP + dAMP(2-) <-> ADP + dADP | cytosol | 2.7.4.11 | 391904.5.peg.2225 | -
NTD9: 5-Nucleotidase (GMP) | GMP + H2O -> Guanosine + phosphate | cytosol | 3.1.3.5 | 391904.5.peg.2173 or 391904.5.peg.696 | -
GNNUC: Guanosine ribohydrolase | Guanosine + H2O -> Guanine + D-ribose | cytosol | 3.2.2.1 | 391904.5.peg.2021 or 391904.5.peg.375 or 391904.5.peg.624 or 391904.5.peg.783 | -
NTD10: 5-Nucleotidase (XMP) | H2O + Xanthosine 5-phosphate -> phosphate + xanthosine | cytosol | 3.1.3.5 | 391904.5.peg.2173 or 391904.5.peg.696 | -
XTSNH: Xanthosine hydrolase | H2O + xanthosine -> D-ribose + Xanthine | cytosol | 3.2.2.8 | 391904.5.peg.2021 or 391904.5.peg.375 or 391904.5.peg.624 or 391904.5.peg.783 | -
INSH: Inosine hydrolase | H2O + Inosine -> Hypoxanthine + D-ribose | cytosol | 3.2.2.8 | 391904.5.peg.2021 or 391904.5.peg.375 or 391904.5.peg.624 or 391904.5.peg.783 | -
NTD6: 5-Nucleotidase (dAMP) | dAMP(2-) + H2O -> 2-deoxyadenosine + phosphate | cytosol | 3.1.3.5, 3.1.3.89 | 391904.5.peg.2173 or 391904.5.peg.696 | -
NTD7: 5-Nucleotidase (AMP) | AMP + H2O -> Adenosine + phosphate | cytosol | 3.1.3.5 | 391904.5.peg.2173 or 391904.5.peg.696 | -
NTD8: 5-Nucleotidase (dGMP) | dGMP + H2O -> Deoxyguanosine + phosphate | cytosol | 3.1.3.5, 3.1.3.89 | 391904.5.peg.2173 or 391904.5.peg.696 | -
RNDR1: Ribonucleoside-Diphosphate Reductase (ADP) | ADP + Reduced thioredoxin -> dADP + H2O + Oxidized thioredoxin | cytosol | 1.17.4.1 | 391904.5.peg.2490 and 391904.5.peg.2491 and 391904.5.peg.2492 | -
RNDR2: Ribonucleoside-Diphosphate Reductase (GDP) | GDP + Reduced thioredoxin -> dGDP + H2O + Oxidized thioredoxin | cytosol | 1.17.4.1 | 391904.5.peg.2490 and 391904.5.peg.2491 and 391904.5.peg.2492 | -
RNDR4: Ribonucleoside-Diphosphate Reductase (UDP) | Reduced thioredoxin + UDP -> dUDP + H2O + Oxidized thioredoxin | cytosol | 1.17.4.1 | 391904.5.peg.2490 and 391904.5.peg.2491 and 391904.5.peg.2492 | -
ADK11: adenylate kinase (dUTP) | AMP + dUTP <-> ADP + dUDP | cytosol | - | 391904.8.2291_17.peg | -
URIDK3: ATP:dUMP Phosphotransferase | ATP + dUMP <-> ADP + dUDP | cytosol | 3.2.1.18 | 391904.5.peg.1053 | -
RNTR1: ribonucleoside-triphosphate reductase (ATP) | ATP + Reduced thioredoxin -> dATP + H2O + Oxidized thioredoxin | cytosol | 1.17.4.2 | 391904.5.peg.596 | -
RNTR2: ribonucleoside-triphosphate reductase (GTP) | GTP + Reduced thioredoxin -> dGTP + H2O + Oxidized thioredoxin | cytosol | 1.17.4.2 | 391904.5.peg.596 | -
NTPTP1: Nucleoside triphosphate tripolyhydrolase | dGTP + H2O -> Deoxyguanosine + triphosphate(5-) | cytosol | 3.1.5.1 | 391904.5.peg.2009 | -
ADK2: adenylate kinase (Inorganic triphosphate) | AMP + triphosphate(5-) <-> ADP + Diphosphate | cytosol | 2.7.4.3 | 391904.5.peg.2225 | -
SADT: Sulfate Adenylyltransferase | ATP + H+ + sulfate -> 5-adenylyl sulfate(2-) + Diphosphate | cytosol | 2.7.7.4 | 391904.8.1941_11.peg or 391904.8.1942_11.peg or 391904.8.1944_4.peg | -
TMDS: Thymidylate Synthase | dUMP + 5,10-Methylenetetrahydrofolate -> 7,8-Dihydrofolate + dTMP | cytosol | 2.1.1.45 | 391904.8.2221_20.peg | -
DTMPK: DTMP Kinase | ATP + dTMP -> ADP + dTDP | cytosol | 2.7.4.12, 2.7.4.13, 2.7.4.9 | 391904.5.peg.175 | -
UMPK: UMP Kinase | ATP + UMP <-> ADP + UDP | cytosol | 2.7.4.14, 2.7.4.22, 2.7.4.4 | 391904.5.peg.1053 | -
CTPS1: CTP Synthase (NH3) | ATP + Ammonium + UTP -> ADP + CTP + 2 H+ + phosphate | cytosol | 6.3.4.2 | 391904.5.peg.1609 | -
DCTPD2: dCTP deaminase | CTP + H2O + H+ -> Ammonium + UTP | cytosol | 3.5.4.13 | 391904.5.peg.2476 | -
RNTR4: ribonucleoside-triphosphate reductase (UTP) | Reduced thioredoxin + UTP -> dUTP + H2O + Oxidized thioredoxin | cytosol | 1.17.4.2 | 391904.5.peg.596 | -
UTPATPT: Uridine triphosphate:AMP phosphotransferase | AMP + UTP <-> ADP + UDP | cytosol | 2.7.4.10 | 391904.8.2291_17.peg | -
RNTR3: ribonucleoside-triphosphate reductase (CTP) | CTP + Reduced thioredoxin -> dCTP + H2O + Oxidized thioredoxin | cytosol | 1.17.4.2 | 391904.5.peg.596 | -
DCTPD: dCTP deaminase | dCTP + H2O + H+ -> dUTP + Ammonium | cytosol | 3.5.4.13 | 391904.5.peg.2476 | -